One subsystem of Path2Models BMID000000141215, a genome-scale metabolic model of Acetobacter pasteurianus IFO 3283-26: 22 reactions and 28 genes.
The model assigns no subsystems; reactions are grouped by the KEGG pathway of their KEGG reaction, so a group may be only a fragment of its pathway. Arrows are two-way because the pipeline did not curate directions.

reaction | equation | compartment | EC | gene rule | PMID
10-Formyltetrahydrofolate:L-methionyl-tRNA N-formyltransferase | (6S)-5,6,7,8-tetrahydrofolate + N-formylmethionyl-tRNA(fMet) <-> 10-formyltetrahydrofolate(2-) + Met-tRNA(Met) | intracellular | 2.1.2.9 | APA26_06730 | -
L-Methionine:tRNAMet ligase (AMP-forming) | H(+) + diphosphate(3-) + AMP + Met-tRNA(Met) <-> ATP + L-methionine zwitterion + tRNA(Met) | intracellular | 6.1.1.10 | APA26_11470 | -
L-Cysteine:tRNA(Cys) ligase (AMP-forming) | H(+) + ATP + L-cysteine zwitterion + tRNA(Cys) <-> diphosphate(3-) + AMP + L-cysteinyl-tRNA(Cys) | intracellular | 6.1.1.16 | APA26_26050 | -
L-glutamate:tRNA(Glu) ligase (AMP-forming) | ATP + L-glutamate + tRNA(Glu) <-> diphosphate(3-) + AMP + L-glutamyl-tRNA(Glu) | intracellular | 6.1.1.17, 6.1.1.24 | APA26_07620 or APA26_19180 | -
Glu-tRNA(Gln):L-glutamine amido-ligase(ADP-forming) | H2O + ATP + L-glutamine zwitterion + L-glutamyl-tRNA(Glu) <-> 2 H(+) + ADP + L-glutamate + Gln-tRNA(Gln) + phosphate | intracellular | 6.3.5.7 | APA26_12870 or APA26_20770 or APA26_25360 or APA26_25370 or APA26_25380 | -
Asp-tRNA(Asn):L-glutamine amido-ligase (ADP-forming) | H2O + ATP + L-glutamine zwitterion + L-aspartyl-tRNA(Asn) <-> 2 H(+) + ADP + L-glutamate + Asn-tRNA(Asn) + phosphate | intracellular | 6.3.5.6 | APA26_12870 or APA26_20770 or APA26_25360 or APA26_25370 or APA26_25380 | -
L-Isoleucine:tRNA(Ile) ligase (AMP-forming) | H(+) + diphosphate(3-) + AMP + L-isoleucyl-tRNA(Ile) <-> L-isoleucine zwitterion + ATP + tRNA(Ile) | intracellular | 6.1.1.5 | APA26_07380 | -
L-Histidine:tRNA(His) ligase (AMP-forming) | H(+) + diphosphate(3-) + AMP + L-histidyl-tRNA(His) <-> L-histidine zwitterion + ATP + tRNA(His) | intracellular | 6.1.1.21 | APA26_11310 | -
L-Phenylalanine:tRNA(Ala) ligase (AMP-forming) | H(+) + diphosphate(3-) + AMP + L-phenylalanyl-tRNA(Phe) <-> ATP + tRNA(Phe) + L-phenylalanine | intracellular | 6.1.1.20 | APA26_10320 or APA26_10330 | -
L-Arginine:tRNA(Arg) ligase (AMP-forming) | 2 H(+) + diphosphate(3-) + AMP + Arg-tRNA(Arg) <-> ATP + L-argininium(1+) + tRNA(Arg) | intracellular | 6.1.1.19 | APA26_21180 | -
glycine:tRNA(Gly) ligase (AMP-forming) | H(+) + diphosphate(3-) + AMP + glycyl-tRNA(Gly) <-> glycine + ATP + tRNA(Gly) | intracellular | 6.1.1.14 | APA26_03000 or APA26_03010 | -
L-Aspartate:tRNA(Asp) ligase (AMP-forming) | ATP + L-aspartate(1-) + tRNA(Asp) <-> diphosphate(3-) + AMP + L-aspartyl-tRNA(Asn) | intracellular | 6.1.1.12, 6.1.1.23 | APA26_03690 | -
L-Serine:tRNA(Ser) ligase (AMP-forming) | H(+) + diphosphate(3-) + AMP + L-seryl-tRNA(Ser) <-> ATP + L-serine + tRNA(Ser) | intracellular | 6.1.1.11 | APA26_21120 | -
L-serine:tRNASec ligase (AMP-forming) | H(+) + ATP + L-serine + tRNA(Sec) <-> diphosphate(3-) + AMP + L-seryl-tRNA(Sec) | intracellular | 6.1.1.11 | APA26_21120 | -
L-Valine:tRNAVal ligase (AMP-forming) | H(+) + diphosphate(3-) + AMP + L-valyl-tRNA(Val) <-> L-valine zwitterion + ATP + tRNA(Val) | intracellular | 6.1.1.9 | APA26_12410 | -
L-Alanine:tRNA(Ala) ligase (AMP-forming) | H(+) + diphosphate(3-) + AMP + Ala-tRNA(Ala) <-> ATP + L-alanine zwitterion + tRNA(Ala) | intracellular | 6.1.1.7 | APA26_07840 | -
L-Lysine:tRNALys ligase (AMP-forming) | H(+) + ATP + L-lysinium(1+) + MNXM95609 <-> diphosphate(3-) + AMP + L-lysyl-tRNA(Lys) | intracellular | 6.1.1.6 | APA26_02750 or APA26_07920 | -
L-Leucine:tRNA(Leu) ligase (AMP-forming) | H(+) + diphosphate(3-) + AMP + Leu-tRNA(Leu) <-> L-leucine zwitterion + ATP + tRNA(Leu) | intracellular | 6.1.1.4 | APA26_25480 | -
L-Threonine:tRNA(Thr) ligase (AMP-forming) | H(+) + diphosphate(3-) + AMP + L-threonyl-tRNA(Thr) <-> L-threonine zwitterion + ATP + tRNA(Thr) | intracellular | 6.1.1.3 | APA26_19680 | -
L-Tryptophan -tRNA(Trp) ligase (AMP-forming) | H(+) + diphosphate(3-) + AMP + L-tryptophyl-tRNA(Trp) <-> ATP + tRNA(Trp) + L-tryptophan zwitterion | intracellular | 6.1.1.2 | APA26_15010 | -
L-Tyrosine:tRNA(Tyr) ligase (AMP-forming) | H(+) + diphosphate(3-) + AMP + L-tyrosyl-tRNA(Tyr) <-> ATP + L-tyrosine zwitterion + tRNA(Tyr) | intracellular | 6.1.1.1 | APA26_25860 | -
L-proline:tRNA(Pro) ligase (AMP-forming) | H(+) + diphosphate(3-) + AMP + L-prolyl-tRNA(Pro) <-> L-proline + ATP + tRNA(Pro) | intracellular | 6.1.1.15 | APA26_16270 | -

Genes: APA26_06730, APA26_07620, APA26_19180, APA26_07380, APA26_11310, APA26_10320, APA26_10330, APA26_21180, APA26_26050, APA26_03000, APA26_03010, APA26_03690, APA26_21120, APA26_11470, APA26_12410, APA26_07840, APA26_02750, APA26_07920, APA26_25480, APA26_19680, APA26_15010, APA26_25860, APA26_16270, APA26_12870, APA26_20770, APA26_25360, APA26_25370, APA26_25380

Subsystem: Aminoacyl-tRNA biosynthesis